One subsystem of OptFlux repository model iSS884, a genome-scale metabolic model of an organism that the file does not name: 106 reactions and 20 genes.

reaction | equation | compartment | EC | gene rule | PMID
Dodecanoic acid mitochondrial transport | Dodecanoic acid_C12H24O2 [mitochondria] <-> Dodecanoic acid_C12H24O2 [cytosol] | several | - | - | -
Glycerone phosphate mitochondrial transport | Glycerone phosphate_C3H7O6P [mitochondria] <-> Glycerone phosphate_C3H7O6P [cytosol] | several | - | - | -
Octadecanoic acid mitochondrial transport | Octadecanoic acid_C18H36O2 [mitochondria] <-> Octadecanoic acid_C18H36O2 [cytosol] | several | - | - | -
Tetradecanoic acid mitochondrial transport | Tetradecanoic acid_C14H28O2 [mitochondria] <-> Tetradecanoic acid_C14H28O2 [cytosol] | several | - | - | -
Hexadecanoic acid mitochondrial transport | Hexadecanoic acid_C16H32O2 [mitochondria] <-> Hexadecanoic acid_C16H32O2 [cytosol] | several | - | - | -
Acyl-carrier protein mitochondrial transport | Acyl-carrier protein_HSR [cytosol] <-> Acyl-carrier protein_HSR [mitochondria] | several | - | - | -
sn-Glycerol 3-phosphate mitochondrial transport | sn-Glycerol 3-phosphate_C3H9O6P [cytosol] <-> sn-Glycerol 3-phosphate_C3H9O6P [mitochondria] | several | - | - | -
tetrahydrofolate mitochondrial permease | Tetrahydrofolate_C19H23N7O6 [cytosol] <-> Tetrahydrofolate_C19H23N7O6 [mitochondria] | several | - | - | -
(S)-1-Pyrroline-5-carboxylate mitochondrial transport | (S)-1-Pyrroline-5-carboxylate_C5H7NO2 [mitochondria] <-> (S)-1-Pyrroline-5-carboxylate_C5H7NO2 [cytosol] | several | - | - | -
coproporphyrinogen III mitochondrial permease | Coproporphyrinogen III_C36H44N4O8 [cytosol] <-> Coproporphyrinogen III_C36H44N4O8 [mitochondria] | several | - | - | -
(R)-2-Hydroxybutane-1,2,4-tricarboxylate mitochondrial transport | (R)-2-Hydroxybutane-1,2,4-tricarboxylate_C7H10O7 [cytosol] <-> (R)-2-Hydroxybutane-1,2,4-tricarboxylate_C7H10O7 [mitochondria] | several | - | - | -
dihydroorotate mitochondrial permease | (S)-Dihydroorotate_C5H6N2O4 [cytosol] <-> (S)-Dihydroorotate_C5H6N2O4 [mitochondria] | several | - | - | -
L-tyrosine mitochondrial permease | L-Tyrosine_C9H11NO3 [cytosol] <-> L-Tyrosine_C9H11NO3 [mitochondria] | several | - | - | -
L-cysteine mitochondrial permease | L-Cysteine_C3H7NO2S [cytosol] <-> L-Cysteine_C3H7NO2S [mitochondria] | several | - | - | -
L-glutamine mitochondrial permease | L-Glutamine_C5H10N2O3 [cytosol] <-> L-Glutamine_C5H10N2O3 [mitochondria] | several | - | - | -
glycine mitochondrial permease | Glycine_C2H5NO2 [cytosol] <-> Glycine_C2H5NO2 [mitochondria] | several | - | - | -
DNA michondrial permease | DNA [mitochondria] <-> DNA [cytosol] | several | - | - | -
RNA michondrial permease | RNA [mitochondria] <-> RNA [cytosol] | several | - | - | -
Homoisocitrate mitochondrial transport | Homoisocitrate_C7H10O7 [mitochondria] <-> Homoisocitrate_C7H10O7 [cytosol] | several | - | - | -
Acetyl-CoA mitochondrial permease | Acetyl-CoA_C23H38N7O17P3S [mitochondria] <-> Acetyl-CoA_C23H38N7O17P3S [cytosol] | several | - | - | -
Pyruvate mitochondrial permease | Pyruvate_C3H4O3 [cytosol] <-> Pyruvate_C3H4O3 [mitochondria] | several | - | - | -
(R)-2,3-Dihydroxy-3-methylpentanoate mitochondrial transport | (R)-2,3-Dihydroxy-3-methylpentanoate_C6H12O4 [mitochondria] <-> (R)-2,3-Dihydroxy-3-methylpentanoate_C6H12O4 [cytosol] | several | - | - | -
dTTP mitochondrial peremease | dTTP_C10H17N2O14P3 [cytosol] <-> dTTP_C10H17N2O14P3 [mitochondria] | several | - | - | -
Acyl-carrier protein mitochondrial transport | Acyl-carrier protein_HSR [cytosol] -> Acyl-carrier protein_HSR [mitochondria] | several | - | - | -
Nicotinamine Mitochondrial permease | Protoporphyrinogen IX_C34H40N4O4 [cytosol] <-> Protoporphyrinogen IX_C34H40N4O4 [mitochondria] | several | - | - | -
Hydrogen sulfide mitochondrial permease | Hydrogen sulfide_H2S [mitochondria] <-> Hydrogen sulfide_H2S [cytosol] | several | - | - | -
Water mitochondrial permease | H2O_H2O [mitochondria] <-> H2O_H2O [cytosol] | several | - | - | -
Mitochondrial pyrimidine nucleotide transporter | Orthophosphate_H3PO4 [cytosol] + ADP_C10H15N5O10P2 [cytosol] + H2O_H2O [mitochondria] + H+_H [cytosol] + ATP_C10H16N5O13P3 [mitochondria] <-> H+_H [mitochondria] + H2O_H2O [cytosol] + ATP_C10H16N5O13P3 [cytosol] + ADP_C10H15N5O10P2 [mitochondria] + Orthophosphate_H3PO4 [mitochondria] | several | - | (PICST_83067 or PICST_45104) or PICST_85436 | -
H2O mitochondrial membrane diffusion | H2O_H2O [mitochondria] <-> H2O_H2O [cytosol] | several | - | - | -
(R)-Lactate mitochondrial transport | H+_H [mitochondria] + (R)-Lactate_C3H6O3 [cytosol] <-> (R)-Lactate_C3H6O3 [mitochondria] + H+_H [cytosol] | several | - | - | -
(S)-Lactate mitochondrial transport | H+_H [mitochondria] + (S)-Lactate_C3H6O3 [cytosol] <-> (S)-Lactate_C3H6O3 [mitochondria] + H+_H [cytosol] | several | - | - | -
Ornithine transporter of the mitochondrial inner membrane, exports ornithine from mitochondria as pa | H+_H [mitochondria] + L-Ornithine_C5H12N2O2 [cytosol] <-> L-Ornithine_C5H12N2O2 [mitochondria] + H+_H [cytosol] | several | - | PICST_35397 or PICST_39433 | -
Mitochondrial GTP/GDP transporter | GDP_C10H15N5O11P2 [mitochondria] + H+_H [cytosol] + GTP_C10H16N5O14P3 [cytosol] <-> H+_H [mitochondria] + GDP_C10H15N5O11P2 [cytosol] + GTP_C10H16N5O14P3 [mitochondria] | several | - | - | -
Mitochondrial pyrimidine nucleotide transporter | UTP_C9H15N2O15P3 [cytosol] + UMP_C9H13N2O9P [mitochondria] + H+_H [cytosol] <-> UTP_C9H15N2O15P3 [mitochondria] + H+_H [mitochondria] + UMP_C9H13N2O9P [cytosol] | several | - | PICST_83067 | -
phosphate mitochondrial permease | H+_H [mitochondria] + Orthophosphate_H3PO4 [cytosol] <-> Orthophosphate_H3PO4 [mitochondria] + H+_H [cytosol] | several | - | PICST_59616 or PICST_76085 | -
Mitochondrial inner membrane transporter, transports oxaloacetate, sulfate, and thiosulfate | Oxaloacetate_C4H4O5 [cytosol] + H+_H [cytosol] <-> H+_H [mitochondria] + Oxaloacetate_C4H4O5 [mitochondria] | several | - | PICST_41834 | -
Mitochondrial dicarboxylate carrier, integral membrane protein | Succinate_C4H6O4 [cytosol] + Orthophosphate_H3PO4 [mitochondria] <-> Orthophosphate_H3PO4 [cytosol] + Succinate_C4H6O4 [mitochondria] | several | - | PICST_78946 | -
phosphate/malate mitochondrial shuttle | (S)-Malate_C4H6O5 [cytosol] + Orthophosphate_H3PO4 [mitochondria] <-> Orthophosphate_H3PO4 [cytosol] + (S)-Malate_C4H6O5 [mitochondria] | several | - | - | -
phosphate/succinate mitochondrial shuttle | Succinate_C4H6O4 [cytosol] + Orthophosphate_H3PO4 [mitochondria] <-> Orthophosphate_H3PO4 [cytosol] + Succinate_C4H6O4 [mitochondria] | several | - | PICST_77600 | -
malate/succinate mitochondrial shuttle | (S)-Malate_C4H6O5 [cytosol] + Succinate_C4H6O4 [mitochondria] <-> Succinate_C4H6O4 [cytosol] + (S)-Malate_C4H6O5 [mitochondria] | several | - | PICST_78946 | -
Mitochondrial succinate-fumarate transporter | Succinate_C4H6O4 [cytosol] + Fumarate_C4H4O4 [mitochondria] <-> Fumarate_C4H4O4 [cytosol] + Succinate_C4H6O4 [mitochondria] | several | - | (PICST_78946 or PICST_60344) or PICST_77600 | -
Mitochondrial inner membrane citrate transporter | (S)-Malate_C4H6O5 [cytosol] + Citrate_C6H8O7 [mitochondria] <-> (S)-Malate_C4H6O5 [mitochondria] + Citrate_C6H8O7 [cytosol] | several | - | PICST_29031 | -
citrate/isocitrate mitochondrial shuttle | Citrate_C6H8O7 [cytosol] + Isocitrate_C6H8O7 [mitochondria] <-> Citrate_C6H8O7 [mitochondria] + Isocitrate_C6H8O7 [cytosol] | several | - | PICST_29031 | -
dATP Mitochondrial permease | dATP_C10H16N5O12P3 [cytosol] <-> dATP_C10H16N5O12P3 [mitochondria] | several | - | - | -
all-trans-Hexaprenyl diphosphate Mitochondrial permease | all-trans-Hexaprenyl diphosphate_C30H52O7P2 [cytosol] <-> all-trans-Hexaprenyl diphosphate_C30H52O7P2 [mitochondria] | several | - | - | -
4-Hydroxybenzoate Mitochondrial permease | 4-Hydroxybenzoate_C7H6O3 [cytosol] <-> 4-Hydroxybenzoate_C7H6O3 [mitochondria] | several | - | - | -
Nicotinamine Mitochondrial permease | Nicotinamide_C6H6N2O [cytosol] <-> Nicotinamide_C6H6N2O [mitochondria] | several | - | - | -
Glutathione disulfide Mitochondrial permease | Glutathione disulfide_C20H32N6O12S2 [cytosol] <-> Glutathione disulfide_C20H32N6O12S2 [mitochondria] | several | - | - | -
dCTP Mitochondrial permease | dCTP_C9H16N3O13P3 [cytosol] <-> dCTP_C9H16N3O13P3 [mitochondria] | several | - | - | -
dGTP Mitochondrial permease | dGTP_C10H16N5O13P3 [cytosol] <-> dGTP_C10H16N5O13P3 [mitochondria] | several | - | - | -
acetate mitochondrial membrane diffusion | Acetate_C2H4O2 [cytosol] <-> Acetate_C2H4O2 [mitochondria] | several | - | - | -
acetoacetate mitochondrial membrane diffusion | Acetoacetate_C4H6O3 [cytosol] <-> Acetoacetate_C4H6O3 [mitochondria] | several | - | - | -
ethanol mitochondrial membrane diffusion | Ethanol_C2H6O [cytosol] <-> Ethanol_C2H6O [mitochondria] | several | - | - | -
acetaldehyde mitochondrial membrane diffusion | Acetaldehyde_C2H4O [cytosol] <-> Acetaldehyde_C2H4O [mitochondria] | several | - | - | -
L-homoserine mitochondrial permease | L-Homoserine_C4H9NO3 [mitochondria] <-> L-Homoserine_C4H9NO3 [cytosol] | several | - | - | -
orotate mitochondrial permease | Orotate_C5H4N2O4 [cytosol] <-> Orotate_C5H4N2O4 [mitochondria] | several | - | - | -
carbamoyl phosphate mitochondrial permease | Carbamoyl phosphate_CH4NO5P [cytosol] <-> Carbamoyl phosphate_CH4NO5P [mitochondria] | several | - | - | -
2-acetolactate mitochondrial permease | 2-Acetolactate_C5H8O4 [mitochondria] <-> 2-Acetolactate_C5H8O4 [cytosol] | several | - | - | -
Acetoacetyl-CoA mitochondrial transport | Acetoacetyl-CoA_C25H40N7O18P3S [mitochondria] -> Acetoacetyl-CoA_C25H40N7O18P3S [cytosol] | several | - | - | -
L-asparagine mitochondrial permease | L-Asparagine_C4H8N2O3 [cytosol] <-> L-Asparagine_C4H8N2O3 [mitochondria] | several | - | - | -
L-Alanine mitochondrial permease | L-Alanine_C3H7NO2 [cytosol] <-> L-Alanine_C3H7NO2 [mitochondria] | several | - | - | -
L-Valine mitochondrial permease | L-Valine_C5H11NO2 [cytosol] <-> L-Valine_C5H11NO2 [mitochondria] | several | - | - | -
L-isoleucine mitochondrial permease | L-Isoleucine_C6H13NO2 [cytosol] <-> L-Isoleucine_C6H13NO2 [mitochondria] | several | - | - | -
L-Serine mitochondrial permease | L-Serine_C3H7NO3 [cytosol] <-> L-Serine_C3H7NO3 [mitochondria] | several | - | - | -
L-proline mitochondrial permease | L-Proline_C5H9NO2 [cytosol] <-> L-Proline_C5H9NO2 [mitochondria] | several | - | - | -
L-aspartate mitochondrial permease | L-Aspartate_C4H7NO4 [cytosol] + L-Glutamate_C5H9NO4 [mitochondria] <-> L-Glutamate_C5H9NO4 [cytosol] + L-Aspartate_C4H7NO4 [mitochondria] | several | - | PICST_83443 | -
L-threonine mitochondrial permease | L-Threonine_C4H9NO3 [cytosol] <-> L-Threonine_C4H9NO3 [mitochondria] | several | - | - | -
L-tryptophan mitochondrial permease | L-Tryptophan_C11H12N2O2 [cytosol] <-> L-Tryptophan_C11H12N2O2 [mitochondria] | several | - | - | -
L-methionine mitochondrial permease | L-Methionine_C5H11NO2S [cytosol] <-> L-Methionine_C5H11NO2S [mitochondria] | several | - | - | -
Mitochondrial NAD+ transporter, involved in the transport of NAD+ into the mitochondria | NAD+_C21H28N7O14P2 [cytosol] <-> NAD+_C21H28N7O14P2 [mitochondria] | several | - | PICST_45267 or PICST_28993 | -
Mitochondrial carrier protein involved in the accumulation of CoA in the mitochondrial matrix | CoA_C21H36N7O16P3S [cytosol] <-> CoA_C21H36N7O16P3S [mitochondria] | several | - | PICST_29408 | -
CO2 mitochondrial membrane diffusion | CO2_CO2 [mitochondria] <-> CO2_CO2 [cytosol] | several | - | - | -
Sulfur mitochondrial transport | Sulfur_S [cytosol] <-> Sulfur_S [mitochondria] | several | - | - | -
Protein required for transport of flavin adenine dinucleotide (FAD) | FMN_C17H21N4O9P [mitochondria] + FAD_C27H33N9O15P2 [cytosol] <-> FAD_C27H33N9O15P2 [mitochondria] + FMN_C17H21N4O9P [cytosol] | several | - | PICST_57133 | -
O-acetyl-L-homoserine mitochondrial permease | O-Acetyl-L-homoserine_C6H11NO4 [cytosol] <-> O-Acetyl-L-homoserine_C6H11NO4 [mitochondria] | several | - | - | -
H2S mitochondrial membrane diffusion | H2S_H2S [cytosol] <-> H2S_H2S [mitochondria] | several | - | - | -
NH3 mitochondrial membrane diffusion | NH3_NH3 [cytosol] <-> NH3_NH3 [mitochondria] | several | - | - | -
Oxygen mitochondrial transport | Oxygen_O2 [cytosol] <-> Oxygen_O2 [mitochondria] | several | - | - | -
Fe2+ mitochondrial transport | Fe2+_Fe [cytosol] <-> Fe2+_Fe [mitochondria] | several | - | - | -
Phosphatidylserine mitochondrial transport | Phosphatidylserine_C8H12NO10PR2 [cytosol] <-> Phosphatidylserine_C8H12NO10PR2 [mitochondria] | several | - | - | -
5-aminolevulinate mitochondrial permease | 5-Aminolevulinate_C5H9NO3 [mitochondria] <-> 5-Aminolevulinate_C5H9NO3 [cytosol] | several | - | - | -
2-phenylethanol mitochondrial membrane diffusion | 2-Phenylethanol_C8H10O [cytosol] <-> 2-Phenylethanol_C8H10O [mitochondria] | several | - | - | -
Mitochondrial membrane transporter | 2-(alpha-Hydroxyethyl)thiamine diphosphate_C14H23N4O8P2S [cytosol] <-> 2-(alpha-Hydroxyethyl)thiamine diphosphate_C14H23N4O8P2S [mitochondria] | several | - | PICST_60941 | -
Phosphatidylethanolamine mitochondrial transport | Phosphatidylethanolamine_C7H12NO8PR2 [mitochondria] <-> Phosphatidylethanolamine_C7H12NO8PR2 [cytosol] | several | - | - | -
Exports 2-oxoadipate and 2-oxoglutarate from the mitochond | 2-Oxoadipate_C6H8O5 [mitochondria] + 2-Oxoglutarate_C5H6O5 [cytosol] <-> 2-Oxoadipate_C6H8O5 [cytosol] + 2-Oxoglutarate_C5H6O5 [mitochondria] | several | - | PICST_76093 | -
(S)-Methylmalonate semialdehyde transport to the mitochondria | (S)-Methylmalonate semialdehyde_C4H6O3 [cytosol] <-> (S)-Methylmalonate semialdehyde_C4H6O3 [mitochondria] | several | - | - | -
L-kynurenine mitochondrial permease | L-Kynurenine_C10H12N2O3 [cytosol] <-> L-Kynurenine_C10H12N2O3 [mitochondria] | several | - | - | -
Glutathione mitochondrial transport | Glutathione_C10H17N3O6S [mitochondria] <-> Glutathione_C10H17N3O6S [cytosol] | several | - | - | -
2-isopropylmalate mitochondrial permease | 2-Isopropylmalate_C7H12O5 [cytosol] <-> 2-Isopropylmalate_C7H12O5 [mitochondria] | several | - | - | -
propionate mitochondrial permease | Propionate_C3H6O2 [cytosol] <-> Propionate_C3H6O2 [mitochondria] | several | - | - | -
O-acetyl-L-serine mitochondrial permease | O-Acetyl-L-serine_C5H9NO4 [cytosol] <-> O-Acetyl-L-serine_C5H9NO4 [mitochondria] | several | - | - | -
2-dehydropantoate mitochondrial permease | 2-Dehydropantoate_C6H10O4 [cytosol] <-> 2-Dehydropantoate_C6H10O4 [mitochondria] | several | - | - | -
5-methyltetrahydrofolate mitochondrial permease | 5-Methyltetrahydrofolate_C20H25N7O6 [cytosol] <-> 5-Methyltetrahydrofolate_C20H25N7O6 [mitochondria] | several | - | - | -
lactaldehyd mitochondrial permease | Lactaldehyde_C3H6O2 [cytosol] <-> Lactaldehyde_C3H6O2 [mitochondria] | several | - | - | -
2-oxobutanoate mitochondrial permease | 2-Oxobutanoate_C4H6O3 [cytosol] <-> 2-Oxobutanoate_C4H6O3 [mitochondria] | several | - | - | -
N2-acetyl-L-ornithine mitochondrial permease | N-Acetylornithine_C7H14N2O3 [cytosol] <-> N-Acetylornithine_C7H14N2O3 [mitochondria] | several | - | - | -
S-adenosyl-L-homocysteine mitochondrial permease | S-Adenosyl-L-homocysteine_C14H20N6O5S [cytosol] <-> S-Adenosyl-L-homocysteine_C14H20N6O5S [mitochondria] | several | - | - | -
(S)-3-hydroxy-3-methylglutaryl-CoA mitochondrial permease | (S)-3-Hydroxy-3-methylglutaryl-CoA_C27H44N7O20P3S [cytosol] <-> (S)-3-Hydroxy-3-methylglutaryl-CoA_C27H44N7O20P3S [mitochondria] | several | - | - | -
dihydrofolate mitochondrial permease | Dihydrofolate_C19H21N7O6 [cytosol] <-> Dihydrofolate_C19H21N7O6 [mitochondria] | several | - | - | -
formyltetrahydrofolate mitochondrial permease | 10-Formyltetrahydrofolate_C20H23N7O7 [cytosol] <-> 10-Formyltetrahydrofolate_C20H23N7O7 [mitochondria] | several | - | - | -
4-Methyl-2-oxopentanoate mitochondrial transport | 4-Methyl-2-oxopentanoate_C6H10O3 [cytosol] <-> 4-Methyl-2-oxopentanoate_C6H10O3 [mitochondria] | several | - | - | -
5,10-methenyltetrahydrofolate mitochondrial permease | 5,10-Methenyltetrahydrofolate_C20H22N7O6 [cytosol] <-> 5,10-Methenyltetrahydrofolate_C20H22N7O6 [mitochondria] | several | - | - | -
S-adenosylmethionine transporter of the mitochondrial inner membrane, member of the mitochondrial ca | S-Adenosyl-L-methionine_C15H22N6O5S [cytosol] <-> S-Adenosyl-L-methionine_C15H22N6O5S [mitochondria] | several | - | PICST_50535 | -
trasn,trans,cis-Geranylgeranyl diphosphate mitochondrial transport | trasn,trans,cis-Geranylgeranyl diphosphate [cytosol] <-> trasn,trans,cis-Geranylgeranyl diphosphate [mitochondria] | several | - | - | -
3-Methyl-2-oxobutanoic acid mitochondrial transport | 3-Methyl-2-oxobutanoic acid_C5H8O3 [mitochondria] <-> 3-Methyl-2-oxobutanoic acid_C5H8O3 [cytosol] | several | - | - | -
(S)-3-Methyl-2-oxopentanoic acid mitochondrial transport | (S)-3-Methyl-2-oxopentanoic acid_C6H10O3 [mitochondria] <-> (S)-3-Methyl-2-oxopentanoic acid_C6H10O3 [cytosol] | several | - | - | -

Genes: PICST_83443, PICST_35397, PICST_39433, PICST_83067, PICST_45104, PICST_85436, PICST_45267, PICST_28993, PICST_29408, PICST_57133, PICST_78946, PICST_77600, PICST_60344, PICST_59616, PICST_76085, PICST_60941, PICST_76093, PICST_29031, PICST_41834, PICST_50535

Subsystem: Mitochondrial transport